Phenylalanine metabolism in Streptomyces sp. SirexAA-E
Subsystem of Path2Models BMID000000141675, a genome-scale metabolic model of Streptomyces sp. SirexAA-E. It holds 24 reactions and 54 genes.
The model assigns no subsystems; reactions are grouped by the KEGG pathway of their KEGG reaction, so a group may be only a fragment of its pathway. Arrows are two-way because the pipeline did not curate directions.

reaction | equation | compartment | EC | gene rule | PMID
MNXR4405_i: Phenylpyruvate:oxygen oxidoreductase (hydroxylating,decarboxylating) | CO(2) + (2-hydroxyphenyl)acetate ⇌ keto-phenylpyruvate + dioxygen | intracellular | 1.13.11.27 | SACTE_2403 or MetaCyc_GHMW_2434_MONOMER | -
MNXR156_i: (2E)-3-(3-hydroxyphenyl)prop-2-enoate,NADH:oxygen oxidoreductase (2-hydroxylating) | H(+) + NADH(2-) + 3-coumarate + dioxygen ⇌ 2,3-dihydroxy-trans-cinnamate + H2O + NAD(+) | intracellular | 1.14.13.127 | SACTE_4942 | -
MNXR15084_i: Phenylethylalcohol:NAD+ oxidoreductase | H(+) + NADH(2-) + phenylacetaldehyde ⇌ 2-phenylethanol + NAD(+) | intracellular | 1.1.1.1, 1.1.1.90 | SACTE_6146 | -
MNXR1169_i: trans-cinnamate,NADH:oxygen oxidoreductase (2,3-hydroxylating) | H(+) + NADH(2-) + dioxygen + (2E)-3-phenylprop-2-enoate ⇌ (2E)-3-(cis-5,6-dihydroxycyclohexa-1,3-dien-1-yl)prop-2-enoate + NAD(+) | intracellular | 1.14.12.19 | SACTE_1346 | -
MNXR162_i: 3-(3-hydroxyphenyl)propanoate,NADH:oxygen oxidoreductase (2-hydroxylating) | H2O + NAD(+) + 3-(2,3-dihydroxyphenyl)propanoate ⇌ H(+) + NADH(2-) + 3-(3-hydroxyphenyl)propanoate + dioxygen | intracellular | 1.14.13.127 | SACTE_4942 | -
MNXR4410_i: 3-phenylpropanoate,NADH:oxygen oxidoreductase (2,3-hydroxylating) | H(+) + NADH(2-) + 3-phenylpropionate + dioxygen ⇌ 3-(cis-5,6-dihydroxycyclohexa-1,3-dienyl)propanoate + NAD(+) | intracellular | 1.14.12.19 | SACTE_1346 | -
MNXR60328_i: (S)-3-hydroxyacyl-CoA:NAD+ oxidoreductase | H(+) + NADH(2-) + 3-oxoadipyl-CoA(5-) ⇌ 3-hydroxyadipyl-CoA + NAD(+) | intracellular | 1.1.1.157, 1.1.1.35 | SACTE_1003 or SACTE_4577 or SACTE_5353 or SACTE_5664 or SACTE_5896 or MetaCyc_GHMW_5435_MONOMER | -
MNXR60329_i: (3S)-3-hydroxyacyl-CoA hydro-lyase | H2O + 2,3-didehydroadipoyl-CoA ⇌ 3-hydroxyadipyl-CoA | intracellular | 4.2.1.17 | SACTE_3822 or SACTE_6447 or SACTE_5896 | -
MNXR353_i: acetaldehyde:NAD+ oxidoreductase (CoA-acetylating) | H(+) + NADH(2-) + acetyl-CoA(4-) ⇌ CoA + acetaldehyde + NAD(+) | intracellular | 1.2.1.10 | SACTE_4115 or MetaCyc_GHMW_276_MONOMER or MetaCyc_GHMW_875_MONOMER or MetaCyc_GHMW_1044_MONOMER or MetaCyc_GHMW_1161_MONOMER or MetaCyc_GHMW_1319_MONOMER or MetaCyc_GHMW_2764_MONOMER or MetaCyc_GHMW_2907_MONOMER or MetaCyc_GHMW_4120_MONOMER or MetaCyc_GHMW_4244_MONOMER or MetaCyc_GHMW_4245_MONOMER or MetaCyc_GHMW_4923_MONOMER or MetaCyc_GHMW_4929_MONOMER or MetaCyc_GHMW_4941_MONOMER or MetaCyc_GHMW_5900_MONOMER or MetaCyc_GHMW_6144_MONOMER or MetaCyc_GHMW_6151_MONOMER or MetaCyc_GHMW_6238_MONOMER or MetaCyc_GHMW_6318_MONOMER or MetaCyc_GHMW_4188_MONOMER | -
MNXR2997_i: 4-hydroxy-2-oxopentanoate pyruvate-lyase (acetaldehyde-forming) | pyruvate + acetaldehyde ⇌ 4-hydroxy-2-oxopentanoate | intracellular | 4.1.3.39 | SACTE_4114 or MetaCyc_GHMW_4187_MONOMER | -
MNXR3976_i: R02601 | H2O + 2-Hydroxy-2,4-pentadienoate ⇌ 4-hydroxy-2-oxopentanoate | intracellular | 4.2.1.-, 4.2.1.80 | MetaCyc_GHMW_4189_MONOMER | -
MNXR7121_i: L-phenylalanine:NAD+ oxidoreductase (deaminating) | H2O + NAD(+) + L-phenylalanine ⇌ H(+) + NADH(2-) + NH4(+) + keto-phenylpyruvate | intracellular | 1.4.1.20, 1.4.1.9 | SACTE_1480 or SACTE_3365 | -
MNXR706_i: 2-phenylacetamide amidohydrolase | H(+) + H2O + 2-phenylacetamide ⇌ H(+) + NH4(+) + phenylacetate | intracellular | 3.5.1.4 | SACTE_0111 or SACTE_3343 or SACTE_5618 | -
MNXR10200_i: L-Phenylalanine:oxygen oxidoreductase (deaminating) | H2O + dioxygen + L-phenylalanine ⇌ NH4(+) + keto-phenylpyruvate + hydrogen peroxide | intracellular | 1.4.3.2 | SACTE_1480 or SACTE_3365 | -
MNXR32168_i: L-Phenylalanine:2-oxoglutarate aminotransferase | 2-oxoglutarate + L-phenylalanine ⇌ keto-phenylpyruvate + L-glutamate | intracellular | 2.6.1.1, 2.6.1.24, 2.6.1.42, 2.6.1.5, 2.6.1.57, 2.6.1.58, 2.6.1.60, 2.6.1.7, 2.6.1.9 | SACTE_1480 or SACTE_3365 | -
MNXR8072_i: L-phenylalanine:pyruvate aminotransferase | pyruvate + L-phenylalanine ⇌ keto-phenylpyruvate + L-alanine zwitterion | intracellular | 2.6.1.58 | SACTE_1480 or SACTE_3365 | -
MNXR4073_i: Phenylacetate:CoA ligase | diphosphate(3-) + AMP + phenylacetyl-CoA(4-) ⇌ CoA + ATP + phenylacetate | intracellular | 6.2.1.-, 6.2.1.30 | SACTE_0260 or SACTE_2178 or MetaCyc_GHMW_261_MONOMER | -
MNXR19040_i: phenylacetyl-CoA:oxygen oxidoreductase (1,2-epoxidizing) | H2O + 2-(1,2-epoxy-1,2-dihydrophenyl)acetyl-CoA + NADP(+) ⇌ H(+) + dioxygen + phenylacetyl-CoA(4-) + NADPH | intracellular | 1.14.13.149 | SACTE_3265 or SACTE_3266 or SACTE_3267 or SACTE_3268 or SACTE_3269 or MetaCyc_GHMW_3315_MONOMER | -
MNXR3787_i: N-Benzoylglycine amidohydrolase | benzoate + glycine ⇌ N-benzoylglycine + H2O | intracellular | 3.5.1.32 | SACTE_2182 | -
MNXR19039_i: 2-(1,2-epoxy-1,2-dihydrophenyl)acetyl-CoA isomerase | oxepin-CoA ⇌ 2-(1,2-epoxy-1,2-dihydrophenyl)acetyl-CoA | intracellular | 5.3.3.18 | SACTE_4375 or MetaCyc_GHMW_4448_MONOMER | -
MNXR61239_i: 2-oxepin-2(3H)-ylideneacetyl-CoA hydrolyase | H2O + oxepin-CoA ⇌ 3-oxo-5,6-dehydrosuberyl-CoA semialdehyde | intracellular | 3.7.1.16 | - | -
MNXR61234_i: 3-oxo-5,6-dehydrosuberyl-CoA semialdehyde:NADP+ oxidoreductase | H2O + 3-oxo-5,6-dehydrosuberyl-CoA semialdehyde + NADP(+) ⇌ 2 H(+) + 3-oxo-5,6-dehydrosuberyl-CoA + NADPH | intracellular | 1.17.1.7 | - | -
MNXR61240_i: R09839 | CoA + 3-oxo-5,6-dehydrosuberyl-CoA ⇌ acetyl-CoA(4-) + 2,3-didehydroadipoyl-CoA | intracellular | - | SACTE_4375 | -
MNXR7659_i: S-Adenosyl-L-methionine:caffeoyl-CoA 3-O-methyltransferase | H(+) + S-adenosyl-L-homocysteine + feruloyl-CoA ⇌ S-adenosyl-L-methionine + caffeoyl-CoA | intracellular | 2.1.1.104 | MetaCyc_GHMW_1869_MONOMER | -